Achromobacter xylosoxidans GCA_034424925.1 (cristalzucsd/Achromobacter_xylosoxidans): Murein Recycling
Organism: Achromobacter xylosoxidans
32 reactions and 25 genes.
The model file names no subsystems; reactions are grouped by the subsystem or pathway that their identifiers have in BiGG, VMH, KEGG or MetaCyc, so a group may be only a fragment of its pathway.

1. Murein D,D-endopeptidase (murein5px4p) (periplasm)
   H2O + Two disacharide linked murein units, pentapeptide crosslinked tetrapeptide (A2pm->D-ala) (middle of chain) → Two linked disacharide pentapeptide and tetrapeptide murein units (uncrosslinked, middle of chain)  (periplasm)
   Genes: G_MDZ5614259__46__1 [MDZ5614259.1] or G_MDZ5613396__46__1 [MDZ5613396.1] or G_MDZ5615515__46__1 [MDZ5615515.1] or G_MDZ5616960__46__1 [MDZ5616960.1]

2. Murein D,D-endopeptidase (murein4px4px4p) (periplasm)
   H2O + Three disacharide linked murein units (tetrapeptide crosslinked tetrapeptide (A2pm->D-ala) & tetrapeptide corsslinked tetrapeptide (A2pm->D-ala)) (middle of chain) → Three disacharide linked murein units (tetrapeptide crosslinked tetrapeptide (A2pm->D-ala), one uncrosslinked tetrapaptide) (middle of chain)  (periplasm)
   Genes: G_MDZ5614259__46__1 [MDZ5614259.1] or G_MDZ5613396__46__1 [MDZ5613396.1] or G_MDZ5615515__46__1 [MDZ5615515.1] or G_MDZ5616960__46__1 [MDZ5616960.1]

3. Murein lytic transglycosylase (murein4px4p4p) (periplasm)
   Three disacharide linked murein units (tetrapeptide crosslinked tetrapeptide (A2pm->D-ala), one uncrosslinked tetrapaptide) (middle of chain) → N-Acetyl-D-glucosamine(anhydrous)N-Acetylmuramyl-tetrapeptide + Two disacharide linked murein units, tetrapeptide corsslinked tetrapeptide (A2pm->D-ala) (middle of chain)  (periplasm)
   Genes: G_MDZ5617380__46__1 [MDZ5617380.1] or G_MDZ5614435__46__1 [MDZ5614435.1] or G_MDZ5615656__46__1 [MDZ5615656.1] or G_MDZ5619110__46__1 [MDZ5619110.1]

4. N-Acetyl-D-glucosamine(anhydrous)N-Acetylmuramyl-tetrapeptide amidase (periplasm)
   H2O + N-Acetyl-D-glucosamine(anhydrous)N-Acetylmuramyl-tetrapeptide → L-alanine-D-glutamate-meso-2,6-diaminoheptanedioate-D-alanine + N-Acetyl-D-glucosamine(anhydrous)N-Acetylmuramic acid  (periplasm)
   Genes: G_MDZ5618503__46__1 [MDZ5618503.1] or G_MDZ5615479__46__1 [MDZ5615479.1] or G_MDZ5616424__46__1 [MDZ5616424.1]

5. Tetrapeptide L,D-carboxypeptidase (periplasm)
   H2O + L-alanine-D-glutamate-meso-2,6-diaminoheptanedioate-D-alanine → L-alanine-D-glutamate-meso-2,6-diaminoheptanedioate + D-Alanine  (periplasm)
   Genes: G_MDZ5615515__46__1 [MDZ5615515.1]

6. Tripeptide (LalaDgluMdap) transport via ABC system (periplasm)
   L-alanine-D-glutamate-meso-2,6-diaminoheptanedioate [periplasm] + ATP [cytoplasm] + H2O [cytoplasm] → H+ [cytoplasm] + ADP [cytoplasm] + Phosphate [cytoplasm] + L-alanine-D-glutamate-meso-2,6-diaminoheptanedioate [cytoplasm]
   Genes: (G_MDZ5615831__46__1 [MDZ5615831.1] and G_MDZ5615832__46__1 [MDZ5615832.1]) or G_MDZ5617837__46__1 [MDZ5617837.1] or (G_MDZ5615833__46__1 [MDZ5615833.1] and G_MDZ5614065__46__1 [MDZ5614065.1] and G_MDZ5616147__46__1 [MDZ5616147.1])

7. UDP-N-acetylmuramate:L-alanyl-gamma-D-glutamyl-meso-diaminopimelate ligase
   UDP-N-acetylmuramate + ATP + L-alanine-D-glutamate-meso-2,6-diaminoheptanedioate → H+ + ADP + Phosphate + UDP-N-acetylmuramoyl-L-alanyl-D-gamma-glutamyl-meso-2,6-diaminopimelate  (cytoplasm)
   Genes: G_MDZ5617265__46__1 [MDZ5617265.1]

8. L-alanyl-gamma-D-glutamyl-meso-diaminopimelate hydrolase
   H2O + L-alanine-D-glutamate-meso-2,6-diaminoheptanedioate → Meso-2,6-Diaminoheptanedioate + L-alanine-D-glutamate  (cytoplasm)
   Genes: G_MDZ5613887__46__1 [MDZ5613887.1]

9. GlcNAc-anhMurNAc transport in via proton symport (periplasm)
   H+ [periplasm] + N-Acetyl-D-glucosamine(anhydrous)N-Acetylmuramic acid [periplasm] → H+ [cytoplasm] + N-Acetyl-D-glucosamine(anhydrous)N-Acetylmuramic acid [cytoplasm]
   Genes: G_MDZ5617978__46__1 [MDZ5617978.1]

10. N-Acetyl-D-glucosamine(anhydrous)N-Acetylmuramyl beta -1,4-N-acetylglucosaminidase
   N-Acetyl-D-glucosamine(anhydrous)N-Acetylmuramic acid + H2O → N-Acetyl-D-glucosamine + 1,6-anhydrous-N-Acetylmuramate  (cytoplasm)
   Genes: G_MDZ5618596__46__1 [MDZ5618596.1]

11. 1,6-anhydrous-N-Acetylmuramate kinase
   ATP + H2O + 1,6-anhydrous-N-Acetylmuramate → H+ + N-acetylmuramate 6-phosphate + ADP  (cytoplasm)
   Genes: G_MDZ5617310__46__1 [MDZ5617310.1]

12. N-Acetyl-D-glucosamine(anhydrous)N-Acetylmuramyl-tetrapeptide L,D-carboxypeptidase (periplasmic)
   H2O + N-Acetyl-D-glucosamine(anhydrous)N-Acetylmuramyl-tetrapeptide → N-Acetyl-D-glucosamine(anhydrous)N-Acetylmuramyl-tripeptide + D-Alanine  (periplasm)
   Genes: G_MDZ5615515__46__1 [MDZ5615515.1]

13. N-Acetyl-D-glucosamine(anhydrous)N-Acetylmuramyl-tripeptide amidase (periplasm)
   H2O + N-Acetyl-D-glucosamine(anhydrous)N-Acetylmuramyl-tripeptide → L-alanine-D-glutamate-meso-2,6-diaminoheptanedioate + N-Acetyl-D-glucosamine(anhydrous)N-Acetylmuramic acid  (periplasm)
   Genes: G_MDZ5618503__46__1 [MDZ5618503.1] or G_MDZ5615479__46__1 [MDZ5615479.1] or G_MDZ5616424__46__1 [MDZ5616424.1]

14. GlcNAc-anhMurNAc tripeptide transport in via proton symport (periplasm)
   H+ [periplasm] + N-Acetyl-D-glucosamine(anhydrous)N-Acetylmuramyl-tripeptide [periplasm] → H+ [cytoplasm] + N-Acetyl-D-glucosamine(anhydrous)N-Acetylmuramyl-tripeptide [cytoplasm]
   Genes: G_MDZ5617978__46__1 [MDZ5617978.1]

15. N-Acetyl-D-glucosamine(anhydrous)N-Acetylmuramyl-tripeptide beta -1,4-N-acetylglucosaminidase
   N-Acetyl-D-glucosamine(anhydrous)N-Acetylmuramyl-tripeptide + H2O → 1,6-anhydrous-N-Acetylmuramyl-tripeptide + N-Acetyl-D-glucosamine  (cytoplasm)
   Genes: G_MDZ5618596__46__1 [MDZ5618596.1]

16. Anhydrous-N-Acetylmuramyl-tripeptide amidase
   1,6-anhydrous-N-Acetylmuramyl-tripeptide + H2O → 1,6-anhydrous-N-Acetylmuramate + L-alanine-D-glutamate-meso-2,6-diaminoheptanedioate  (cytoplasm)
   Genes: G_MDZ5618326__46__1 [MDZ5618326.1]

17. N-Acetyl-D-glucosamine(anhydrous)N-Acetylmuramyl-tripeptide amidase
   N-Acetyl-D-glucosamine(anhydrous)N-Acetylmuramyl-tripeptide + H2O → N-Acetyl-D-glucosamine(anhydrous)N-Acetylmuramic acid + L-alanine-D-glutamate-meso-2,6-diaminoheptanedioate  (cytoplasm)
   Genes: G_MDZ5618326__46__1 [MDZ5618326.1]

18. GlcNAc-anhMurNAc tetrapeptide transport in via proton symport (periplasm)
   H+ [periplasm] + N-Acetyl-D-glucosamine(anhydrous)N-Acetylmuramyl-tetrapeptide [periplasm] → H+ [cytoplasm] + N-Acetyl-D-glucosamine(anhydrous)N-Acetylmuramyl-tetrapeptide [cytoplasm]
   Genes: G_MDZ5617978__46__1 [MDZ5617978.1]

19. N-Acetyl-D-glucosamine(anhydrous)N-Acetylmuramyl-tetrapeptide L,D-carboxypeptidase
   N-Acetyl-D-glucosamine(anhydrous)N-Acetylmuramyl-tetrapeptide + H2O → N-Acetyl-D-glucosamine(anhydrous)N-Acetylmuramyl-tripeptide + D-Alanine  (cytoplasm)
   Genes: G_MDZ5614335__46__1 [MDZ5614335.1]

20. N-Acetyl-D-glucosamine(anhydrous)N-Acetylmuramyl-tetrapeptide beta -1,4-N-acetylglucosaminidase
   N-Acetyl-D-glucosamine(anhydrous)N-Acetylmuramyl-tetrapeptide + H2O → N-Acetyl-D-glucosamine + 1,6-anhydrous-N-Acetylmuramyl-tetrapeptide  (cytoplasm)
   Genes: G_MDZ5618596__46__1 [MDZ5618596.1]

21. Anhydrous-N-Acetylmuramyl-tetrapeptide L,D-carboxypeptidase
   1,6-anhydrous-N-Acetylmuramyl-tetrapeptide + H2O → 1,6-anhydrous-N-Acetylmuramyl-tripeptide + D-Alanine  (cytoplasm)
   Genes: G_MDZ5614335__46__1 [MDZ5614335.1]

22. Anhydrous-N-Acetylmuramyl-tetrapeptide amidase
   1,6-anhydrous-N-Acetylmuramyl-tetrapeptide + H2O → L-alanine-D-glutamate-meso-2,6-diaminoheptanedioate-D-alanine + 1,6-anhydrous-N-Acetylmuramate  (cytoplasm)
   Genes: G_MDZ5618326__46__1 [MDZ5618326.1]

23. Tetrapeptide L,D-carboxypeptidase
   L-alanine-D-glutamate-meso-2,6-diaminoheptanedioate-D-alanine + H2O → D-Alanine + L-alanine-D-glutamate-meso-2,6-diaminoheptanedioate  (cytoplasm)
   Genes: G_MDZ5614335__46__1 [MDZ5614335.1]

24. UDP-N-acetylmuramate:L-alanyl-gamma-D-glutamyl-meso-diaminopimelate-D-alanine ligase
   UDP-N-acetylmuramate + ATP + L-alanine-D-glutamate-meso-2,6-diaminoheptanedioate-D-alanine → H+ + ADP + Phosphate + UDP-N-acetylmuramoyl-L-alanyl-D-gamma-glutamyl-meso-2,6-diaminopimelate-D-alanine  (cytoplasm)
   Genes: G_MDZ5617265__46__1 [MDZ5617265.1]

25. UDP-N-acetylmuramoyl-L-alanyl-D-gamma-glutamyl-meso-2,6-diaminopimelate-D-alanine L,D-carboxypeptidase
   UDP-N-acetylmuramoyl-L-alanyl-D-gamma-glutamyl-meso-2,6-diaminopimelate-D-alanine + H2O → UDP-N-acetylmuramoyl-L-alanyl-D-gamma-glutamyl-meso-2,6-diaminopimelate + D-Alanine  (cytoplasm)
   Genes: G_MDZ5614335__46__1 [MDZ5614335.1]

26. N-Acetyl-D-glucosamine(anhydrous)N-Acetylmuramyl-tetrapeptide amidase
   N-Acetyl-D-glucosamine(anhydrous)N-Acetylmuramyl-tetrapeptide + H2O → L-alanine-D-glutamate-meso-2,6-diaminoheptanedioate-D-alanine + N-Acetyl-D-glucosamine(anhydrous)N-Acetylmuramic acid  (cytoplasm)
   Genes: G_MDZ5618326__46__1 [MDZ5618326.1]

27. Murein D,D-endopeptidase (murein4px4p) (periplasm)
   H2O + Two disacharide linked murein units, tetrapeptide corsslinked tetrapeptide (A2pm->D-ala) (middle of chain) → Two linked disacharide tetrapeptide murein units (uncrosslinked, middle of chain)  (periplasm)
   Genes: G_MDZ5615515__46__1 [MDZ5615515.1] or G_MDZ5614259__46__1 [MDZ5614259.1] or G_MDZ5613396__46__1 [MDZ5613396.1] or G_MDZ5617311__46__1 [MDZ5617311.1]

28. Murein lytic transglycosylase (murein4p4p) (periplasm)
   Two linked disacharide tetrapeptide murein units (uncrosslinked, middle of chain) → 2 N-Acetyl-D-glucosamine(anhydrous)N-Acetylmuramyl-tetrapeptide  (periplasm)
   Genes: G_MDZ5617380__46__1 [MDZ5617380.1] or G_MDZ5614435__46__1 [MDZ5614435.1] or G_MDZ5615656__46__1 [MDZ5615656.1] or G_MDZ5619110__46__1 [MDZ5619110.1]

29. Murein D,D-endopeptidase (murein3px4p) (periplasm)
   Two disacharide linked murein units, tripeptide crosslinked tetrapeptide (A2pm->D-ala) (middle of chain) + H2O → Two linked disacharide tetrapeptide and tripeptide murein units (uncrosslinked, middle of chain)  (periplasm)
   Genes: G_MDZ5615515__46__1 [MDZ5615515.1] or G_MDZ5614259__46__1 [MDZ5614259.1] or G_MDZ5613396__46__1 [MDZ5613396.1] or G_MDZ5617311__46__1 [MDZ5617311.1]

30. Murein lytic transglycosylase (murein4p3p) (periplasm)
   Two linked disacharide tetrapeptide and tripeptide murein units (uncrosslinked, middle of chain) → N-Acetyl-D-glucosamine(anhydrous)N-Acetylmuramyl-tetrapeptide + N-Acetyl-D-glucosamine(anhydrous)N-Acetylmuramyl-tripeptide  (periplasm)
   Genes: G_MDZ5617380__46__1 [MDZ5617380.1] or G_MDZ5614435__46__1 [MDZ5614435.1] or G_MDZ5615656__46__1 [MDZ5615656.1] or G_MDZ5619110__46__1 [MDZ5619110.1]

31. Murein L,D-endopeptidase (murein3px3p) (periplasm)
   H2O + Two disacharide linked murein units, tripeptide crosslinked tripeptide (A2pm->A2pm) (middle of chain) → Two linked disacharide tripeptide murein units (uncrosslinked, middle of chain)  (periplasm)
   Genes: G_MDZ5614259__46__1 [MDZ5614259.1] or G_MDZ5615515__46__1 [MDZ5615515.1]

32. Murein lytic transglycosylase (murein3p3p) (periplasm)
   Two linked disacharide tripeptide murein units (uncrosslinked, middle of chain) → 2 N-Acetyl-D-glucosamine(anhydrous)N-Acetylmuramyl-tripeptide  (periplasm)
   Genes: G_MDZ5617380__46__1 [MDZ5617380.1] or G_MDZ5614435__46__1 [MDZ5614435.1] or G_MDZ5615656__46__1 [MDZ5615656.1] or G_MDZ5619110__46__1 [MDZ5619110.1]